# 1-Acyl-sn-glycero-3-phosphoglycerol (N-C16:0) metabolism (SMP0710088)

Organism: Helicobacter felis ATCC 49179
Category: Metabolite Pathway / Metabolic
Propagated by homology from SMP0653502

## Description
The metabolism of 1-Acyl-sn-glycero-3-phosphoethanolamine compounds represents a tightly coordinated sequence of biosynthetic and degradative processes that connect lipid metabolism with central carbon pathways such as glycolysis. The pathway typically begins with the formation of glycerol 3-phosphate, generated through the NADPH-dependent reduction of dihydroxyacetone phosphate (DHAP) by glycerol-3-phosphate dehydrogenase, linking the lipid pathway to glycolytic intermediates. This glycerol 3-phosphate then serves as a foundational scaffold for phospholipid biosynthesis. In the first acylation step, glycerol-3-phosphate acyltransferase transfers an acyl group from a corresponding acyl-CoA (such as lauroyl-, myristoyl-, or palmitoyl-CoA) to the sn-1 position, producing a lysophosphatidic acid (LysoPA) species. A second acyl chain, typically unsaturated, is added at the sn-2 position by 1-acylglycerol-3-phosphate O-acyltransferase, forming a fully acylated phosphatidic acid (PA). This PA is then activated by CDP-diglyceride synthetase using cytidine triphosphate (CTP) to yield CDP-diacylglycerol (CDP-DG), a key intermediate in the biosynthesis of phospholipids. Through the action of phosphatidylserine synthase, L-serine is incorporated to form phosphatidylserine (PS), which is subsequently decarboxylated by phosphatidylserine decarboxylase to produce phosphatidylethanolamine (PE). This PE can then undergo N-acylation of its ethanolamine headgroup, catalyzed by phospholipase A1, which transfers an additional acyl group (often saturated) from an acyl-CoA to form 1-Acyl-sn-glycero-3-phosphoethanolamine (N-acyl-PE). At this point, the N-acyl-PE molecule may function as a membrane-associated signaling or structural lipid. However, it can also be routed back into central metabolism. Glycerophosphoryl diester phosphodiesterase hydrolyzes the compound to yield 1-acyl-sn-glycerol 3-phosphate, ethanolamine, and a proton. The liberated ethanolamine is further catabolized by ethanolamine ammonia-lyase, which converts it into acetaldehyde and ammonia. Acetaldehyde is then oxidized by acetaldehyde dehydrogenase in the presence of NAD⁺ and Coenzyme A to form acetyl-CoA, a core metabolic intermediate that feeds directly into the TCA cycle or glycolysis via the acetyl-CoA.